Pathway: Biosynthesis of siderophore group nonribosomal peptides - Salmonella enterica subsp. enterica serovar Typhimurium U288
KEGG pathway setu01053
Organism: Salmonella enterica subsp. enterica serovar Typhimurium U288 (Prokaryotes > Bacteria > Enterobacteria > Salmonella)
Genes are placed on KEGG's reference pathway by orthology. The organism may not use every step.
Only part of this genome's gene assignments is listed here.
Class: Metabolism > Metabolism of terpenoids and polyketides

[Reactions]
  Chorismate <=> Isochorismate (R01717, EC 5.4.4.2). Catalysed by isochorismate synthase: STU288_11400; menaquinone-specific isochorismate synthase: STU288_07925.
  Isochorismate => (2S,3S)-2,3-Dihydro-2,3-dihydroxybenzoate. Isochorismate + H2O <=> (2S,3S)-2,3-Dihydro-2,3-dihydroxybenzoate + Pyruvate (R03037, EC 3.3.2.1). Catalysed by bifunctional isochorismate lyase / aryl carrier protein: STU288_11390.
  (2S,3S)-2,3-Dihydro-2,3-dihydroxybenzoate => 2,3-Dihydroxybenzoate. (2S,3S)-2,3-Dihydro-2,3-dihydroxybenzoate + NAD+ <=> 2,3-Dihydroxybenzoate + NADH + H+ (R01505, EC 1.3.1.28). Catalysed by 2,3-dihydro-2,3-dihydroxybenzoate dehydrogenase: STU288_11385.
  2,3-Dihydroxybenzoate => Enterochelin. 6 ATP + 3 2,3-Dihydroxybenzoate + 3 L-Serine <=> Enterochelin + 6 AMP + 6 Diphosphate (R07644, EC 6.3.2.14). Catalysed by bifunctional isochorismate lyase / aryl carrier protein: STU288_11390; enterobactin synthetase component D / holo-[acyl-carrier protein] synthase: STU288_11455; 2,3-dihydroxybenzoate---[aryl-carrier protein] ligase: entE (STU288_11395); L-serine---[L-seryl-carrier protein] ligase: entF (STU288_11435).

[Other genes on the map]
  STU288_11380: thioesterase [K24147]
